Model Exported from COBRA Toolbox (Chao-NNU/Pan-genome-sacle-metabolic-model-of-Aspergillus): Reactions with no subsystem (part 1 of 6)
Organism: Aspergillus oryzae
1209 reactions and 636 genes.

reaction | equation | compartment | EC | gene rule | PMID
ubiquinol:oxygen oxidoreductase (H+-transporting)(1.10.3.10|1.10.3.11) | dioxygen + 2 ubiquinol-6 => 2 H2O + 2 ubiquinone-6 | mitochondrion | 1.10.3.10, 1.10.3.11, 7.1.1.3, 7.1.1.7 | GMF78173.1 or GMF78588.1 | -
hydrogen-peroxide:hydrogen-peroxide oxidoreductase (1.11.1.6|1.11.1.21) | 2 hydrogen peroxide => 2 H2O + dioxygen | cytosol | 1.11.1.6, 1.11.1.21 | GMF78201.1 | -
L-tryptophan:oxygen 2.3-oxidoreductase (decyclizing) (1.13.11.11|1.13.11.52) | dioxygen + L-tryptophan zwitterion => N-formyl-L-kynurenine zwitterion | cytosol | 1.13.11.11, 1.13.11.52 | GMF79372.1 or GMF75713.1 | -
N-Formyl-L-kynurenine amidohydrolase (3.5.1.9) | N-formyl-L-kynurenine zwitterion + H2O => L-kynurenine + formate + H+ | cytosol | 3.5.1.9 | GMF75118.1 | -
L-Kynurenine.NADPH:oxygen oxidoreductase (3-hydroxylating) (1.14.13.9) | L-kynurenine + H+ + NADPH(4-) + dioxygen => H2O + 3-hydroxy-L-kynurenine + NADP(3-) | cytosol | 1.14.13.9 | GMF79420.1 | -
3-Hydroxy-L-kynurenine:2-oxoglutarate aminotransferase (2.6.1.7) (?) | 2-oxoadipate(2-) + 3-hydroxy-L-kynurenine <=> 4-(2-amino-3-hydroxyphenyl)-2,4-dioxobutanoate + L-2-aminoadipate(1-) | cytosol | 2.6.1.7 | GMF73988.1 | -
3-Hydroxy-L-kynurenine:2-oxoglutarate aminotransferase (2.6.1.7) | 2-oxoglutarate + 3-hydroxy-L-kynurenine <=> 4-(2-amino-3-hydroxyphenyl)-2,4-dioxobutanoate + L-glutamate | cytosol | 2.6.1.7 | GMF73988.1 | -
spontaneous reaction | 4-(2-amino-3-hydroxyphenyl)-2,4-dioxobutanoate => H2O + xanthurenate | cytosol | - | - | -
O-methyltransferase (2.1.1.-) | S-adenosyl-L-methionine zwitterion + xanthurenate => S-adenosyl-L-homocysteine zwitterion + H+ + 8-Methoxykynurenate | cytosol | 2.1.1.- | - | -
S-adenosyl-L-methionine:phosphatidyl-N-methylethanolamine N-methyltransferase (2.1.1.16|2.1.1.71) | S-adenosyl-L-methionine zwitterion + phosphatidyl-N-methylethanolamine <=> S-adenosyl-L-homocysteine zwitterion + 2 H+ + phosphatidyl-N,N-dimethylethanolamine | cytosol | 2.1.1.16, 2.1.1.71 | - | -
S-adenosyl-L-methionine:phosphatidyl-N-dimethylethanolamine N-methyltransferase (2.1.1.16|2.1.1.71) | S-adenosyl-L-methionine zwitterion + phosphatidyl-N,N-dimethylethanolamine <=> S-adenosyl-L-homocysteine zwitterion + H+ + 1,2-diacyl-sn-glycero-3-phosphocholine | cytosol | 2.1.1.16, 2.1.1.71 | - | -
S-adenosyl-L-methionine:phosphatidylethanolamine N-methyltransferase (2.1.1.17) | S-adenosyl-L-methionine zwitterion + phosphatidylethanolamine zwitterion <=> S-adenosyl-L-homocysteine zwitterion + 2 H+ + phosphatidyl-N-methylethanolamine | cytosol | 2.1.1.17 | GMF67942.1 | -
S-Adenosyl-L-methionine:glycine N-methyltransferase (2.1.1.20) | S-adenosyl-L-methionine zwitterion + glycine zwitterion <=> S-adenosyl-L-homocysteine zwitterion + 2 H+ + sarcosine zwitterion | cytosol | 2.1.1.20 | GMF76287.1 | -
S-adenosyl-L-methionine:catechol O-methyltransferase (2.1.1.6) | S-adenosyl-L-methionine zwitterion + Catechol <=> S-adenosyl-L-homocysteine zwitterion + guaiacol + 2 H+ | cytosol | 2.1.1.6 | GMF75306.1 | -
S-Adenosyl-L-homocysteine hydrolase (3.3.1.1) | S-adenosyl-L-homocysteine zwitterion + H2O + H+ <=> adenosine + L-homocysteine zwitterion | cytosol | 3.3.1.1 | GMF74048.1 | -
purine-nucleoside phosphorylase (2.4.2.1) | adenosine + phosphate <=> adenine + alpha-D-ribose 1-phosphate(2-) | cytosol | 2.4.2.1 | GMF69972.1 | -
AMP:diphosphate phospho-D-ribosyltransferase (2.4.2.7|2.4.2.8) | adenine + 5-O-phosphonato-alpha-D-ribofuranosyl diphosphate(5-) => AMP(2-) + diphosphate(3-) | cytosol | 2.4.2.7, 2.4.2.8 | GMF79644.1 | -
ATP:adenosine 5'-phosphotransferase (2.7.1.20|2.7.1.74) | adenosine + ATP(4-) <=> ADP(3-) + AMP(2-) + H+ | cytosol | 2.7.1.20, 2.7.1.74 | GMF75870.1 | -
2'-Deoxyadenosine 5'-diphosphate:oxidized-thioredoxin 2'-oxidoreductase (1.17.4.1) | ADP(3-) + reduced thioredoxin => dADP(3-) + H2O + oxidized thioredoxin | cytosol | 1.17.4.1 | GMF79503.1 or GMF74907.1 | -
dATP:pyruvate 2-O-phosphotransferase (2.7.1.40) | dADP(3-) + H+ + phosphonatoenolpyruvate => dATP(4-) + pyruvate | cytosol | 2.7.1.40 | GMF79408.1 | -
dATP:D-glucose 6-phosphotransferase (2.7.1.1) | dATP(4-) + alpha-D-glucose => dADP(3-) + alpha-D-glucose 6-phosphate(2-) + H+ | cytosol | 2.7.1.1 | GMF77309.1 | -
D-glucose-6-phosphate:NADP+ 1-oxoreductase (1.1.1.49|1.1.1.363) | alpha-D-glucose 6-phosphate(2-) + NADP(3-) => 6-O-phosphonato-D-glucono-1,5-lactone(2-) + H+ + NADPH(4-) | cytosol | 1.1.1.49, 1.1.1.363 | GMF76172.1 | -
6-Phospho-D-glucono-1.5-lactone lactonohydrolase (3.1.1.31) | 6-O-phosphonato-D-glucono-1,5-lactone(2-) + H2O => 6-phosphonatooxy-D-gluconate + H+ | cytosol | 3.1.1.31 | GMF75524.1 | -
6-phospho-D-gluconate:NADP+ 2-oxidoreductase (decarboxylating) (1.1.1.44|1.1.1.351) | 6-phosphonatooxy-D-gluconate + NADP(3-) => CO2 + NADPH(4-) + D-ribulose 5-phosphate | cytosol | 1.1.1.44, 1.1.1.351 | GMF67453.1 | -
3-oxoacyl-[acyl-carrier-protein] reductase (1.1.1.100) | 3-oxo-decanoyl-[acp] + H+ + NADPH(4-) => (R)-3-hydroxy-decanoyl-[acp] + NADP(3-) | cytosol | 1.1.1.100 | GMF79905.1 or GMF74844.1 or GMF71164.1 | -
enoyl-CoA hydratase (4.2.1.-|2.3.1.-) | (R)-3-hydroxy-decanoyl-[acp] + 2 H+ => (2E)-decenoyl-[acp] + H2O | cytosol | 4.2.1.-, 2.3.1.- | - | -
enoyl-[acyl-carrier-protein] reductase (NADPH) (1.3.1.10|1.3.1.39|1.3.1.104) | (2E)-decenoyl-[acp] + NADPH(4-) => decanoyl-[acp] + H+ + NADP(3-) | cytosol | 1.3.1.10, 1.3.1.39, 1.3.1.104 | GMF67554.1 | -
[acyl-carrier-protein] S-acyltransferase (2.3.1.38|2.3.1.39) | coenzyme A(4-) + decanoyl-[acp] <=> holo-[acp] + decanoyl-CoA | cytosol | 2.3.1.38, 2.3.1.85, 2.3.1.86, 2.3.1.- | GMF79775.1 | -
[acyl-carrier-protein] S-acetyltransferase (2.3.1.38) | holo-[acp] + acetyl-CoA(4-) <=> acetyl-[acp] + coenzyme A(4-) + H+ | cytosol | 2.3.1.38, 2.3.1.85, 2.3.1.86, 2.3.1.- | GMF79775.1 | -
fatty-acyl-CoA synthase (2.3.1.41|2.3.1.85|2.3.1.86|2.3.1.179|2.3.1.-) | acetyl-[acp] + H+ + malonyl-[acp] => holo-[acp] + acetoacetyl-[acp] + CO2 | cytosol | 2.3.1.41, 2.3.1.85, 2.3.1.86, 2.3.1.179, 2.3.1.- | GMF79775.1 | -
[acyl-carrier-protein] S-acyltransferase (3.1.38|2.3.1.85|2.3.1.86|2.3.1.-) | butyryl-[acp] + coenzyme A(4-) <=> holo-[acp] + butyryl-CoA(4-) | cytosol | 2.3.1.38, 2.3.1.85, 2.3.1.86, 2.3.1.- | GMF79775.1 | -
[acyl-carrier-protein] S-acyltransferase (2.3.1.38|2.3.1.39) | coenzyme A(4-) + dodecanoyl-[acp] <=> holo-[acp] + dodecanoyl-CoA | cytosol | 2.3.1.38, 2.3.1.85, 2.3.1.86, 2.3.1.- | GMF79775.1 | -
[acyl-carrier-protein] S-acyltransferase (2.3.1.38|2.3.1.39) | coenzyme A(4-) + palmitoyl-[acp] <=> holo-[acp] + palmitoyl-CoA(4-) | cytosol | 2.3.1.38, 2.3.1.85, 2.3.1.86, 2.3.1.- | GMF79775.1 | -
[acyl-carrier-protein] S-acyltransferase (2.3.1.38|2.3.1.39) | coenzyme A(4-) + hexanoyl-[acp] <=> holo-[acp] + hexanoyl-CoA(4-) | cytosol | 2.3.1.38, 2.3.1.85, 2.3.1.86, 2.3.1.- | GMF79775.1 | -
[acyl-carrier-protein] S-acyltransferase (2.3.1.38|2.3.1.39) | coenzyme A(4-) + octanoyl-[acp] <=> holo-[acp] + octanoyl-CoA(4-) | cytosol | 2.3.1.38, 2.3.1.85, 2.3.1.86, 2.3.1.- | GMF79775.1 | -
[acyl-carrier-protein] S-acyltransferase (2.3.1.38|2.3.1.39) | coenzyme A(4-) + stearoyl-[acp] <=> holo-[acp] + stearoyl-CoA(4-) | cytosol | 2.3.1.38, 2.3.1.85, 2.3.1.86, 2.3.1.- | GMF79775.1 | -
[acyl-carrier-protein] S-acyltransferase (2.3.1.38|2.3.1.39) | coenzyme A(4-) + tetradecanoyl-[acp] <=> holo-[acp] + myristoyl-CoA(4-) | cytosol | 2.3.1.38, 2.3.1.85, 2.3.1.86, 2.3.1.- | GMF79775.1 | -
Malonyl-CoA:[acyl-carrier-protein] S-malonyltransferase (2.3.1.39|2.3.1.85|2.3.1.86|2.3.1.-) | holo-[acp] + malonyl-CoA(5-) <=> coenzyme A(4-) + malonyl-[acp] | cytosol | 2.3.1.39, 2.3.1.85, 2.3.1.86, 2.3.1.- | GMF79775.1 | -
Acyl-CoA:1-acyl-sn-glycero-3-phosphoethanolamine O-acyltransferase (2.3.1.23) | coenzyme A(4-) + phosphatidylethanolamine zwitterion => 1-acyl-sn-glycero-3-phosphoethanolamine + acyl-CoA + 2 H+ | cytosol | 2.3.1.23 | GMF67900.1 | -
1-Acyl-sn-glycero-3-phosphoethanolamine aldehydohydrolase (3.1.1.5) | 1-acyl-sn-glycero-3-phosphoethanolamine + H2O => fatty acid + sn-glycero-3-phosphoethanolamine zwitterion | cytosol | 3.1.1.5 | GMF69604.1 or GMF71941.1 | -
artificial | fatty acid => 0.5665 (9Z)-hexadecenoate + 0.2503 (9Z)-oleate + 0.1533 palmitate + 0.0184 stearate + 0.0115 tetradecanoate | cytosol | - | - | -
acetyl-CoA transferase (2.8.3.-) | acetate + myristoyl-CoA(4-) <=> acetyl-CoA(4-) + tetradecanoate | cytosol | 2.8.3.- | - | -
Acetyl-CoA:L-homoserine O-acetyltransferase (2.3.1.31) | acetyl-CoA(4-) + L-homoserine zwitterion <=> O-acetyl-L-homoserine zwitterion + coenzyme A(4-) | cytosol | 2.3.1.31 | GMF74245.1 | -
O-Acetyl-L-homoserine succinate-lyase (adding cysteine) (2.5.1.48) | O-acetyl-L-homoserine zwitterion + L-cysteine zwitterion => acetate + L-cystathionine dizwitterion + H+ | cytosol | 2.5.1.48 | GMF73977.1 or GMF73377.1 or GMF79205.1 | -
ATP:acetate phosphotransferase (2.7.2.1|2.7.2.15) | acetate + ATP(4-) => acetyl phosphate(2-) + ADP(3-) | cytosol | 2.7.2.1, 2.7.2.15 | GMF68662.1 | -
acetyl-phosphate:L-lysine N6-acetyltransferase (2.3.1.32) | acetyl phosphate(2-) + L-lysinium => N(6)-acetyl-L-lysine + H+ + phosphate | cytosol | 2.3.1.32 | GMF67926.1 | -
lysyl oxidase (3.5.1.98) | N(6)-acetyl-L-lysine + H2O <=> acetate + L-lysinium | cytosol | 3.5.1.98 | GMF78468.1 | -
Acetate:CoA ligase (AMP-forming) (6.2.1.1) | acetate + ATP(4-) + coenzyme A(4-) => acetyl-CoA(4-) + AMP(2-) + diphosphate(3-) | cytosol | 6.2.1.1 | GMF73979.1 | -
acetyl-CoA:D-glucosamine-6-phosphate N-acetyltransferase (2.3.1.4) | acetyl-CoA(4-) + alpha-D-glucosamine 6-phosphate <=> N-acetyl-D-glucosamine 6-phosphate + coenzyme A(4-) + H+ | cytosol | 2.3.1.4 | GMF79217.1 | -
N-Acetyl-D-glucosamine-6-phosphate amidohydrolase (3.5.1.25) | N-acetyl-D-glucosamine 6-phosphate + H2O => acetate + alpha-D-glucosamine 6-phosphate | cytosol | 3.5.1.25 | GMF68292.1 or GMF80179.1 | -
D-glucosamine-6-phosphate aminohydrolase (ketol isomerizing) (3.5.99.6) | alpha-D-glucosamine 6-phosphate + H2O => beta-D-fructofuranose 6-phosphate(2-) + ammonium | cytosol | 3.5.99.6 | GMF68295.1 | -
D-Fructose 6-phosphate:D-glyceraldehyde-3-phosphate glycolaldehyde transferase (2.2.1.1) | D-erythrose 4-phosphate(2-) + D-xylulose 5-phosphate <=> beta-D-fructofuranose 6-phosphate(2-) + D-glyceraldehyde 3-phosphate(2-) | cytosol | 2.2.1.1 | GMF69759.1 | -
sedoheptulose-7-phosphate:D-glyceraldehyde-3-phosphate glyceronetransferase (2.2.1.2) | D-glyceraldehyde 3-phosphate(2-) + sedoheptulose 7-phosphate(2-) <=> D-erythrose 4-phosphate(2-) + beta-D-fructofuranose 6-phosphate(2-) | cytosol | 2.2.1.2 | GMF80032.1 | -
Phosphoenolpyruvate:D-erythrose-4-phosphate C-(1-carboxyvinyl)transferase (phosphate hydrolysing. 2-carboxy-2-oxoethyl-forming) (2.5.1.54) | D-erythrose 4-phosphate(2-) + H2O + phosphonatoenolpyruvate => 2-dehydro-3-deoxy-D-arabino-heptonate 7-phosphate + phosphate | cytosol | 2.5.1.54 | GMF81166.1 | -
2-Dehydro-3-deoxy-D-arabino-heptonate 7-phosphate phosphate-lyase (cyclyzing) (4.2.3.4) | 2-dehydro-3-deoxy-D-arabino-heptonate 7-phosphate => 3-dehydroquinate + phosphate | cytosol | 4.2.3.4 | GMF69790.1 | -
L-quinate:NAD+ 3-oxidoreductase (1.1.1.24|1.1.1.282) | NAD(1-) + (-)-quinate <=> 3-dehydroquinate + H+ + NADH(2-) | cytosol | 1.1.1.24, 1.1.1.282 | GMF76665.1 or GMF72799.1 | -
3-Dehydroquinate hydro-lyase (4.2.1.10) | 3-dehydroquinate => 3-dehydroshikimate + H2O | cytosol | 4.2.1.10 | GMF74937.1 or GMF74936.1 | -
shikimate:NAD+ 3-oxidoreductase (1.1.1.282)_1_1_1_1_1_1_1_1_1_1_1_1_1_1_1_1_1_1_1_1_0_0_0_0_0 | 3-dehydroshikimate + 2 H+ + NADH(2-) => NAD(1-) + shikimate | cytosol | 1.1.1.282 | - | -
choline dehydrogenase (1.1.1.1) | choline + NAD(1-) <=> betaine aldehyde + H+ + NADH(2-) | cytosol | 1.1.1.1 | GMF77293.1 | -
p-cumic alcohol:NAD+ oxidoreductase (1.2.1.8) | betaine aldehyde + H2O + NAD(1-) => glycine betaine + 2 H+ + NADH(2-) | cytosol | 1.2.1.8 | GMF68294.1 | -
ethanol:NAD+ oxidoreductase (1.1.1.1|1.1.1.71) | acetaldehyde + H+ + NADH(2-) <=> ethanol + NAD(1-) | cytosol | 1.1.1.1, 1.1.1.71 | GMF77293.1 | -
Acetyl-CoA:alcohol O-acetyltransferase (2.3.1.84) | acetyl-CoA(4-) + ethanol => ethyl acetate + coenzyme A(4-) | cytosol | 2.3.1.84 | GMF76088.1 | -
Acyl-CoA:cholesterol O-acyltransferase (2.3.1.26) | acyl-CoA + cholesterol + 2 H+ <=> cholesterol ester + coenzyme A(4-) | cytosol | 2.3.1.26 | GMF78752.1 | -
cholesterol ester acylhydrolase (3.1.1.13) | cholesterol ester + H2O => cholesterol + fatty acid | cytosol | - | GMF75722.1 | -
Acetyl-CoA:carnitine O-acetyltransferase (2.3.1.7) | acetyl-CoA(4-) + L-carnitine <=> O-acetyl-L-carnitine + coenzyme A(4-) | cytosol | 2.3.1.7 | GMF75154.1 | -
acetyl-CoA:acetyl-CoA C-acetyltransferase (2.3.1.9) | 2 acetyl-CoA(4-) <=> acetoacetyl-CoA(4-) + coenzyme A(4-) | cytosol | 2.3.1.9 | GMF76946.1 | -
acetyl-CoA:acetoacetyl-CoA C-acetyltransferase (thioester-hydrolysing. carboxymethyl-forming) (2.3.3.10) | acetoacetyl-CoA(4-) + acetyl-CoA(4-) + H2O => (S)-3-hydroxy-3-methylglutaryl-CoA + coenzyme A(4-) + H+ | cytosol | 2.3.3.10 | GMF71058.1 | -
(R)-Mevalonate:NADP+ oxidoreductase (CoA acylating) (1.1.1.34) | (S)-3-hydroxy-3-methylglutaryl-CoA + 2 H+ + 2 NADPH(4-) => coenzyme A(4-) + (R)-mevalonate + 2 NADP(3-) | cytosol | 1.1.1.34 | GMF67973.1 | -
acetyl-CoA:oxaloacetate C-acetyltransferase [(pro-S)-carboxymethyl-forming. ADP-phosphorylating] (2.3.3.8) | ATP(4-) + citrate(3-) + coenzyme A(4-) => acetyl-CoA(4-) + ADP(3-) + oxaloacetate(2-) + phosphate | cytosol | 2.3.3.8 | GMF67005.1 | -
acetyl-CoA:3-methyl-2-oxobutanoate C-acetyltransferase (thioester-hydrolysing. carboxymethyl-forming);3-Carboxy-3-hydroxy-4-methylpentanoate 3-methyl-2-oxobutanoate-lyase (CoA-acetylating) (2.3.3.13) | 3-methyl-2-oxobutanoate + acetyl-CoA(4-) + H2O => 3-carboxy-3-hydroxy-4-methylpentanoate + coenzyme A(4-) | cytosol | 2.3.3.13 | GMF71378.1 | -
2-Isopropylmalate hydro-lyase (4.2.1.33) | 3-carboxy-3-hydroxy-4-methylpentanoate <=> 2-isopropylmaleate(2-) + H2O + H+ | cytosol | 4.2.1.33 | GMF77923.1 | -
(2R,3S)-3-isopropylmalate hydro-lyase (2-isopropylmaleate-forming) (4.2.1.33) | 2-isopropylmaleate(2-) + H2O <=> 3-carboxy-2-hydroxy-4-methylpentanoate | cytosol | 4.2.1.33 | GMF77923.1 | -
(2R,3S)-3-isopropylmalate:NAD+ oxidoreductase (1.1.1.85) | 3-carboxy-2-hydroxy-4-methylpentanoate + NAD(1-) => 3-carboxy-4-methyl-2-oxopentanoate + H+ + NADH(2-) | cytosol | 1.1.1.85 | GMF79741.1 | -
spontaneous | 3-carboxy-4-methyl-2-oxopentanoate + H+ => 4-methyl-2-oxopentanoate + CO2 | cytosol | - | - | -
L-Leucine:2-oxoglutarate aminotransferase (2.6.1.6|2.6.1.42|2.6.1.67) | 4-methyl-2-oxopentanoate + L-glutamate <=> 2-oxoglutarate + L-leucine zwitterion | cytosol | - | GMF74602.1 or GMF77788.1 or GMF67099.1 | -
L-glutamate:NAD+ oxidoreductase (transaminating) (1.4.1.14) | 2-oxoglutarate + L-glutamine zwitterion + H+ + NADH(2-) => 2 L-glutamate + NAD(1-) | cytosol | 1.4.1.14 | GMF68979.1 | -
L-glutamate:NAD+ oxidoreductase (deaminating) (1.4.1.2|1.4.1.3) | L-glutamate + H2O + NAD(1-) => 2-oxoglutarate + H+ + NADH(2-) + ammonium | cytosol | 1.4.1.2, 1.4.1.3 | GMF80588.1 | -
L-glutamate:NADP+ oxidoreductase (deaminating) (1.4.1.3|1.4.1.4|1.4.1.13) | 2-oxoglutarate + H+ + NADPH(4-) + ammonium => L-glutamate + H2O + NADP(3-) | cytosol | 1.4.1.3, 1.4.1.4, 1.4.1.13 | GMF71616.1 | -
L-Aspartate:2-oxoglutarate aminotransferase (2.6.1.1) | L-glutamate + oxaloacetate(2-) <=> 2-oxoglutarate + L-aspartate | cytosol | 2.6.1.1 | GMF69078.1 | -
3-sulfino-L-alanine:2-oxoglutarate aminotransferase (2.6.1.1) | 3-sulfino-L-alanine(1-) + 2-oxoglutarate => 3-sulfinopyruvate + L-glutamate | cytosol | 2.6.1.1 | GMF69078.1 | -
(3.13.1) | 3-sulfinopyruvate + H2O => H+ + pyruvate + sulfite | cytosol | 3.13.1.- | - | -
malonyl-CoA:pyruvate carboxytransferase (2.1.3.1) | malonyl-CoA(5-) + pyruvate => acetyl-CoA(4-) + oxaloacetate(2-) | cytosol | 2.1.3.1 | GMF79397.1 | -
acetyl-CoA:carbon-dioxide ligase (ADP-forming) (6.4.1.2) | acetyl-CoA(4-) + ATP(4-) + hydrogencarbonate => ADP(3-) + H+ + malonyl-CoA(5-) + phosphate | cytosol | 6.4.1.2, 6.3.4.14 | GMF67374.1 | -
ATP:pyruvate 2-O-phosphotransferase (2.7.1.40) | ADP(3-) + H+ + phosphonatoenolpyruvate => ATP(4-) + pyruvate | cytosol | 2.7.1.40 | GMF79408.1 | -
(S)-2-amino-6-oxohexanoate:NADP+ oxidoreductase (ATP-forming) (1.2.1.95) | L-2-aminoadipate(1-) + ATP(4-) + H+ + NADPH(4-) => L-2-aminoadipate 6-semialdehyde + AMP(2-) + NADP(3-) + diphosphate(3-) | cytosol | 1.2.1.95 | GMF73993.1 | -
L-Lysine:2-oxoglutarate 6-aminotransferase (2.6.1.36) | 2-oxoglutarate + L-lysinium <=> L-2-aminoadipate 6-semialdehyde + L-glutamate | cytosol | 2.6.1.36 | - | -
L-2-aminoadipate-6-semialdehyde:NADP+ 6-oxidoreductase (1.2.1.31) | L-2-aminoadipate 6-semialdehyde + H2O + NADP(3-) => L-2-aminoadipate(1-) + 2 H+ + NADPH(4-) | cytosol | 1.2.1.31 | GMF67001.1 or GMF72577.1 | -
3-oxoacyl-[acyl-carrier-protein] reductase (1.1.1.100) | 3-oxo-dodecanoyl-[acp] + NADPH(4-) => (R)-3-hydroxy-dodecanoyl-[acp] + 2 H+ + NADP(3-) | cytosol | 1.1.1.100 | GMF79905.1 or GMF74844.1 or GMF71164.1 | -
enoyl-CoA hydratase (4.2.1.-|2.3.1.-) | (R)-3-hydroxy-dodecanoyl-[acp] + 2 H+ => (2E)-dodecenoyl-[acp] + H2O | cytosol | 4.2.1.-, 2.3.1.- | - | -
enoyl-[acyl-carrier-protein] reductase (NADPH) (1.3.1.10|1.3.1.39|1.3.1.104) | (2E)-dodecenoyl-[acp] + NADPH(4-) => dodecanoyl-[acp] + H+ + NADP(3-) | cytosol | 1.3.1.10, 1.3.1.39, 1.3.1.104 | GMF67554.1 | -
dodecanoyl-[acyl-carrier-protein]:malonyl-[acyl-carrier-protein] C-acyltransferase (decarboxylating) (2.3.1.41) | dodecanoyl-[acp] + malonyl-[acp] => 3-oxo-tetradecanoyl-[acp] + holo-[acp] + CO2 + 3 H+ | cytosol | 2.3.1.41, 2.3.1.85, 2.3.1.86, 2.3.1.179, 2.3.1.- | GMF79775.1 | -
3-oxoacyl-[acyl-carrier-protein] reductase (1.1.1.100) | 3-oxo-tetradecanoyl-[acp] + NADPH(4-) => (R)-3-hydroxy-tetradecanoyl-[acp] + H+ + NADP(3-) | cytosol | 1.1.1.100 | GMF79905.1 or GMF74844.1 or GMF71164.1 | -
enoyl-CoA hydratase (4.2.1.-|2.3.1.-) | (R)-3-hydroxy-tetradecanoyl-[acp] + 4 H+ => H2O + (2E)-tetradecenoyl-[acp] | cytosol | 4.2.1.-, 2.3.1.- | - | -
enoyl-[acyl-carrier-protein] reductase (NADPH) (1.3.1.10|1.3.1.39|1.3.1.104) | NADPH(4-) + (2E)-tetradecenoyl-[acp] => H+ + NADP(3-) + tetradecanoyl-[acp] | cytosol | 1.3.1.10, 1.3.1.39, 1.3.1.104 | GMF67554.1 | -
D-threonine dehydrogenase (1.1.1.103) | NADP(3-) + D-threonine <=> L-2-amino-3-oxobutanoic acid zwitterion + H+ + NADPH(4-) | cytosol | 1.1.1.103 | GMF81698.1 | -
3-oxoacyl-[acyl-carrier-protein] reductase (1.1.1.100) | 3-oxo-hexadecanoyl-[acp] + NADPH(4-) => (R)-3-hydroxy-palmitoyl-[acp] + 3 H+ + NADP(3-) | cytosol | 1.1.1.100 | GMF79905.1 or GMF74844.1 or GMF71164.1 | -
enoyl-CoA hydratase (4.2.1.-|2.3.1.-) | (R)-3-hydroxy-palmitoyl-[acp] + 2 H+ => H2O + (2E)-hexadecenoyl-[acp] | cytosol | 4.2.1.-, 2.3.1.- | - | -
enoyl-[acyl-carrier-protein] reductase (NADPH) (1.3.1.10|1.3.1.39|1.3.1.104) | (2E)-hexadecenoyl-[acp] + NADPH(4-) => H+ + palmitoyl-[acp] + NADP(3-) | cytosol | 1.3.1.10, 1.3.1.39, 1.3.1.104 | GMF67554.1 | -
beta-ketoacyl synthetase (2.3.1.41) | palmitoyl-[acp] + malonyl-[acp] => 3-oxo-stearoyl-[acp] + holo-[acp] + CO2 + H+ | cytosol | 2.3.1.41, 2.3.1.85, 2.3.1.86, 2.3.1.179, 2.3.1.- | GMF79775.1 | -
3-oxoacyl-[acyl-carrier-protein] reductase (1.1.1.100) | 3-oxo-stearoyl-[acp] + NADPH(4-) => (R)-3-hydroxy-stearoyl-[acp] + H+ + NADP(3-) | cytosol | 1.1.1.100 | GMF79905.1 or GMF74844.1 or GMF71164.1 | -
enoyl-CoA hydratase (4.2.1.-|2.3.1.-) | (R)-3-hydroxy-stearoyl-[acp] + 2 H+ => H2O + (2E)-octadecenoyl-[acp] | cytosol | 4.2.1.-, 2.3.1.- | - | -
enoyl-[acyl-carrier-protein] reductase (NADPH) (1.3.1.10|1.3.1.39|1.3.1.104) | NADPH(4-) + (2E)-octadecenoyl-[acp] => H+ + NADP(3-) + stearoyl-[acp] | cytosol | 1.3.1.10, 1.3.1.39, 1.3.1.104 | GMF67554.1 | -
ethylene glycol dehydrogenase (1.1.1.2) | glycolaldehyde + H+ + NADPH(4-) <=> ethylene glycol + NADP(3-) | cytosol | 1.1.1.2 | GMF76990.1 or GMF81218.1 or GMF70041.1 | -
S-(hydroxymethyl)glutathione:NADP+ oxidoreductase (1.1.1.284) | S-(hydroxymethyl)glutathione(1-) + NADP(3-) <=> S-formylglutathionate(1-) + H+ + NADPH(4-) | cytosol | 1.1.1.284 | GMF81898.1 or GMF71901.1 | -
S-Formylglutathione hydrolase (3.1.2.12) | S-formylglutathionate(1-) + H2O => formate + reduced glutathione | cytosol | 3.1.2.12 | GMF78851.1 | -
formate:NAD+ oxidoreductase (1.2.1.2|1.17.1.9) | formate + NAD(1-) => CO2 + NADH(2-) | cytosol | 1.2.1.2, 1.17.1.9 | GMF76057.1 or GMF80738.1 | -
D-Glucitol:NAD+ 2-oxidoreductase (1.1.1.14|1.1.1.15) | D-fructose + H+ + NADH(2-) => NAD(1-) + D-sorbitol | cytosol | 1.1.1.14, 1.1.1.15 | GMF79904.1 | -
threonine dehydrogenase (1.1.1.103) | NAD(1-) + L-threonine zwitterion => ammonioacetone + CO2 + H+ + NADH(2-) | cytosol | 1.1.1.103 | GMF81698.1 | -
aminoacetone:oxygen oxidoreductase(deaminating) (1.4.3.4) | ammonioacetone + H2O + H+ + dioxygen => hydrogen peroxide + methylglyoxal + ammonium | cytosol | 1.4.3.4 | GMF68195.1 | -
(R)-S-Lactoylglutathione methylglyoxal-lyase (isomerizing) (4.4.1.5) | reduced glutathione + methylglyoxal => H+ + (R)-S-lactoylglutathionate | cytosol | 4.4.1.5 | GMF79857.1 | -
(R)-S-Lactoylglutathione hydrolase (3.1.2.6) | H2O + (R)-S-lactoylglutathionate => reduced glutathione + (R)-lactate | cytosol | 3.1.2.6 | GMF77273.1 | -
glutathione gamma-glutamylaminopeptidase (3.4.19.13) | reduced glutathione + H2O => L-cysteinylglycine zwitterion + L-glutamate + H+ | cytosol | 3.4.19.13 | GMF69371.1 or GMF79069.1 | -
L-cysteinylglycine dipeptidase (3.4.11.1|3.4.11.2|3.4.11.23|3.4.13.-) | L-cysteinylglycine zwitterion + H2O <=> L-cysteine zwitterion + glycine zwitterion | cytosol | 3.4.11.1, 3.4.11.2, 3.4.11.23, 3.4.13.18 | GMF78310.1 | -
L-Cysteine:oxygen oxidoreductase (1.13.11.20) | L-cysteine zwitterion + dioxygen => 3-sulfino-L-alanine(1-) + H+ | cytosol | 1.13.11.20 | GMF73277.1 | -
NAD+:glycine ADP-D-ribosyltransferase (dehydroalanine-producing) (2.4.2.60) | L-cysteine zwitterion + glycine zwitterion + NAD(1-) => ADP-5-ethyl-4-methylthiazole-2-carboxylate(3-) + dehydroalanine + 3 H2O + 2 H+ + nicotinamide | cytosol | 2.4.2.60 | GMF78822.1 | -
nudix hydrolase | ADP-5-ethyl-4-methylthiazole-2-carboxylate(3-) + H2O => 2-(2-carboxy-4-methylthiazol-5-yl)ethyl phosphate + AMP(2-) + 2 H+ | cytosol | - | - | -
2-methyl-4-amino-5-hydroxymethylpyrimidine-diphosphate:2-(2-carboxy-4-methylthiazol-5-yl)ethyl phosphate 2-methyl-4-aminopyrimidine-5-methenyltransferase (2.5.1.3) | 2-(2-carboxy-4-methylthiazol-5-yl)ethyl phosphate + 4-amino-2-methyl-5-diphosphonatooxymethylpyrimidine(3-) + 2 H+ => CO2 + diphosphate(3-) + thiamine(+) monophosphate(2-) | cytosol | 2.5.1.3 | - | -
Orotidine-5'-phosphate:diphosphate phospho-D-ribosyl-transferase (2.4.2.10) | orotate + 5-O-phosphonato-alpha-D-ribofuranosyl diphosphate(5-) <=> orotidine 5'-phosphate(3-) + diphosphate(3-) | cytosol | 2.4.2.10 | GMF77926.1 | -
orotidine-5'-phosphate carboxy-lyase (UMP-forming) (4.1.1.23) | H+ + orotidine 5'-phosphate(3-) => CO2 + UMP(2-) | cytosol | 4.1.1.23 | GMF70186.1 | -
dUTP:uridine 5'-phosphotransferase (2.7.1.48) | dUTP(4-) + uridine <=> dUDP(3-) + H+ + UMP(2-) | cytosol | 2.7.1.48 | GMF67321.1 | -
ATP:dUMP phosphotransferase (2.7.4.4|2.7.4.9) | ATP(4-) + dUMP(2-) <=> ADP(3-) + dUDP(3-) | cytosol | 2.7.4.4, 2.7.4.9 | GMF72945.1 | -
ATP:3-phospho-D-glycerate 1-phosphotransferase (2.7.2.3) | 3-phosphonato-D-glyceroyl phosphate(4-) + ADP(3-) <=> 3-phosphonato-D-glycerate(3-) + ATP(4-) | cytosol | 2.7.2.3 | GMF80044.1 | -
3-Phospho-D-glycerate:NAD+ 2-oxidoreductase (1.1.1.95) | 3-phosphonato-D-glycerate(3-) + NAD(1-) => 3-phosphonatooxypyruvate(3-) + H+ + NADH(2-) | cytosol | 1.1.1.95 | GMF79572.1 | -
3-Phosphoserine:2-oxoglutarate aminotransferase (2.6.1.52) | 3-phosphonatooxypyruvate(3-) + L-glutamate => 2-oxoglutarate + O-phosphonato-L-serine | cytosol | 2.6.1.52 | GMF67122.1 | -
L-Phenylalanine:2-oxoglutarate aminotransferase (2.6.1.1|2.6.1.5|2.6.1.9|2.6.1.57) | L-glutamate + keto-phenylpyruvate <=> 2-oxoglutarate + L-phenylalanine zwitterion | cytosol | 2.6.1.1, 2.6.1.5, 2.6.1.9, 2.6.1.57 | GMF81736.1 or GMF81417.1 or GMF79752.1 or GMF69326.1 | -
L-tyrosine:2-oxoglutarate aminotransferase (2.6.1.1|2.6.1.5|2.6.1.9|2.6.1.57) | 3-(4-hydroxyphenyl)pyruvate + L-glutamate <=> 2-oxoglutarate + L-tyrosine zwitterion | cytosol | 2.6.1.1, 2.6.1.5, 2.6.1.9, 2.6.1.57 | GMF81736.1 or GMF81417.1 or GMF79752.1 or GMF69326.1 | -
L-Ornithine:2-oxo-acid aminotransferase (2.6.1.13) | 2-oxoglutarate + L-ornithinium(1+) => L-glutamic 5-semialdehyde zwitterion + L-glutamate | cytosol | 2.6.1.13 | GMF74394.1 | -
spontaneous reaction | L-glutamic 5-semialdehyde zwitterion <=> (S)-1-pyrroline-5-carboxylate + H2O + H+ | cytosol | - | - | -
L-Proline:NADP+ 5-oxidoreductase (1.5.1.2) | (S)-1-pyrroline-5-carboxylate + 2 H+ + NADPH(4-) => NADP(3-) + L-proline zwitterion | cytosol | 1.5.1.2 | GMF76254.1 | -
(S)-Malate:NADP+ oxidoreductase(oxaloacetate-decarboxylating) (1.1.1.40) | (S)-malate + NADP(3-) => CO2 + NADPH(4-) + pyruvate | cytosol | 1.1.1.40, 1.1.1.38 | GMF76084.1 or GMF80947.1 | -
3-oxoacyl-[acyl-carrier-protein] reductase (1.1.1.100) | 3-oxo-hexanoyl-[acp] + H+ + NADPH(4-) => (R)-3-hydroxy-hexanoyl-[acp] + NADP(3-) | cytosol | 1.1.1.100 | GMF79905.1 or GMF74844.1 or GMF71164.1 | -
3-hydroxyacyl-[acyl-carrier-protein] dehydratase (4.2.1.59) | (R)-3-hydroxy-hexanoyl-[acp] + 2 H+ => H2O + (2E)-hexenoyl-[acp] | cytosol | 2.3.1.86, 4.2.1.59 | GMF81060.1 | -
enoyl-[acyl-carrier-protein] reductase (NADPH) (1.3.1.10|1.3.1.39|1.3.1.104) | (2E)-hexenoyl-[acp] + NADPH(4-) => H+ + hexanoyl-[acp] + NADP(3-) | cytosol | 1.3.1.10, 1.3.1.39, 1.3.1.104 | GMF67554.1 | -
beta-ketoacyl synthetase (2.3.1.41) | H+ + hexanoyl-[acp] + malonyl-[acp] => 3-oxo-octanoyl-[acp] + holo-[acp] + CO2 | cytosol | 2.3.1.41, 2.3.1.85, 2.3.1.86, 2.3.1.179, 2.3.1.- | GMF79775.1 | -
3-oxoacyl-[acyl-carrier-protein] reductase (1.1.1.100) | 3-oxo-octanoyl-[acp] + H+ + NADPH(4-) => (R)-3-hydroxy-octanoyl-[acp] + NADP(3-) | cytosol | 1.1.1.100 | GMF79905.1 or GMF74844.1 or GMF71164.1 | -
3-hydroxyacyl-[acyl-carrier-protein] dehydratase (4.2.1.59) | (R)-3-hydroxy-octanoyl-[acp] + 2 H+ => H2O + (2E)-octenoyl-[acp] | cytosol | 2.3.1.86, 4.2.1.59 | GMF81060.1 | -
enoyl-[acyl-carrier-protein] reductase (NADPH) (1.3.1.10|1.3.1.39|1.3.1.104) | NADPH(4-) + (2E)-octenoyl-[acp] => H+ + NADP(3-) + octanoyl-[acp] | cytosol | 1.3.1.10, 1.3.1.39, 1.3.1.104 | GMF67554.1 | -
Isocitrate:NADP+ oxidoreductase (decarboxylating) (1.1.1.42) | isocitric acid + NADP(3-) => 2-oxoglutarate + CO2 + NADPH(4-) | cytosol | 1.1.1.42 | GMF76142.1 | -
L-Kynurenine:2-oxoglutarate aminotransferase (2.6.1.7) | L-kynurenine + 2-oxoglutarate => 4-(2-aminophenyl)-2,4-dioxobutanoate + L-glutamate | cytosol | 2.6.1.7 | GMF73988.1 | -
spontaneous reaction | 4-(2-aminophenyl)-2,4-dioxobutanoate => H2O + kynurenate | cytosol | - | - | -
5-Amino-2-oxopentanoate:2-oxoglutarate aminotransferase (2.6.1.9) | L-glutamate + 3-(imidazol-4-yl)-2-oxopropyl phosphate(2-) => 2-oxoglutarate + L-histidinol phosphate(1-) | cytosol | 2.6.1.9 | GMF67671.1 | -
Taurine. 2-oxoglutarate:O2 oxidoreductase (sulfite-forming) (1.14.11.17) | 2-oxoglutarate + dioxygen + taurine zwitterion => ammonioacetaldehyde + CO2 + H+ + sulfite + succinate(2-) | cytosol | 1.14.11.17, 1.14.11.- | GMF71155.1 | -
hydrogen-sulfide:NADP+ oxidoreductase (1.8.1.2) | 5 H+ + 3 NADPH(4-) + sulfite => 3 H2O + hydrogen sulfide + 3 NADP(3-) | cytosol | 1.8.1.2 | GMF67876.1 | -
O-acetyl-L-homoserine:hydrogen sulfide S-(3-amino-3-carboxypropyl)transferase (2.5.1.49) | O-acetyl-L-homoserine zwitterion + hydrogen sulfide => acetate + H+ + L-homocysteine zwitterion | cytosol | 2.5.1.49 | GMF72871.1 | -
S-Adenosyl-L-methionine:L-homocysteine S-methyltransferase (2.1.1.10) | S-adenosyl-L-methionine zwitterion + L-homocysteine zwitterion => S-adenosyl-L-homocysteine zwitterion + 2 H+ + L-methionine zwitterion | cytosol | 2.1.1.10 | GMF74744.1 | -
ethanolamine N-methyltransferase (2.1.1.-) | S-adenosyl-L-methionine zwitterion + N-methylethanolamine <=> S-adenosyl-L-homocysteine zwitterion + N,N-dimethylethanolamine + 2 H+ | cytosol | 2.1.1.- | - | -
(2.1.1.-) | 3,4-dimethoxy cinnamic acid + S-adenosyl-L-homocysteine zwitterion + H+ => S-adenosyl-L-methionine zwitterion + ferulate(1-) | cytosol | 2.1.1.- | - | -
malonyl-[acyl-carrier protein] O-methyltransferase (2.1.1.197) | S-adenosyl-L-methionine zwitterion + malonyl-[acp] => S-adenosyl-L-homocysteine zwitterion + malonate-methylester-[acp] | cytosol | 2.1.1.197 | GMF71053.1 | -
beta-ketoacyl-[acyl-carrier-protein] synthase I (2.3.1.41) | malonyl-[acp] + malonate-methylester-[acp] => 3-ketoglutarate-methylester-[acp] + holo-[acp] | cytosol | 2.3.1.41, 2.3.1.85, 2.3.1.86, 2.3.1.179, 2.3.1.- | GMF79775.1 | -
3-hydroxyglutaryl-[acp]-methyl-ester:NADP+ oxidoreductase (1.1.1.100) | 3-ketoglutarate-methylester-[acp] + H+ + NADPH(4-) => 3-hydroxyglutarate-methylester-[acp] + NADP(3-) | cytosol | 1.1.1.100 | GMF79905.1 or GMF74844.1 or GMF71164.1 | -
3-hydroxyacyl-[acyl-carrier-protein] dehydratase (4.2.1.59) | 3-hydroxyglutarate-methylester-[acp] => (2E)-glutarate-methylester-[acp] + H2O | cytosol | 2.3.1.86, 4.2.1.59 | GMF81060.1 | -
acyl-[acyl-carrier protein]:NADP+ oxidoreductase (1.3.1.10) | (2E)-glutarate-methylester-[acp] + H+ + NADPH(4-) => glutarate-methylester-[acp] + NADP(3-) | cytosol | 1.3.1.10 | - | -
beta-ketoacyl-[acyl-carrier-protein] synthase I (2.3.1.41) | glutarate-methylester-[acp] + malonyl-[acp] => 3-ketopimelate-methylester-[acp] + holo-[acp] + CO2 | cytosol | 2.3.1.41, 2.3.1.85, 2.3.1.86, 2.3.1.179, 2.3.1.- | GMF79775.1 | -
3-hydroxypimeloyl-[acp]-methyl-ester:NADP+ oxidoreductase (1.1.1.100) | 3-ketopimelate-methylester-[acp] + H+ + NADPH(4-) => 3-hydroxypimelate-methylester-[acp] + NADP(3-) | cytosol | 1.1.1.100 | GMF79905.1 or GMF74844.1 or GMF71164.1 | -
3-hydroxyacyl-[acyl-carrier-protein] dehydratase (4.2.1.59) | 3-hydroxypimelate-methylester-[acp] => (2E)-pimelate-methylester-[acp] + H2O | cytosol | 2.3.1.86, 4.2.1.59 | GMF81060.1 | -
acyl-[acyl-carrier protein]:NADP+ oxidoreductase (1.3.1.10) | (2E)-pimelate-methylester-[acp] + H+ + NADPH(4-) => NADP(3-) + pimelate-methylester-[acp] | cytosol | 1.3.1.10 | - | -
ergosta-5,7,24(28)-trien-3beta-ol,NADPH:oxygen oxidoreductase (22,23-dehydrogenating) (1.14.19.41) | 5,7,24(28)-ergostatrienol + H+ + NADPH(4-) + dioxygen <=> ergosta-5,7,22,24(28)-tetraen-3beta-ol + 2 H2O + NADP(3-) | cytosol | 1.14.19.41 | GMF73308.1 or GMF77550.1 | -
ergosterol:NADP+ Delta24(24(1))-oxidoreductase (1.3.1.71) | ergosta-5,7,22,24(28)-tetraen-3beta-ol + H+ + NADPH(4-) => ergosterol + NADP(3-) | cytosol | - | GMF69001.1 | -
sterol O-acyltransferase (2.3.1.26) | acyl-CoA + ergosterol + 2 H+ => coenzyme A(4-) + ergosterol ester | cytosol | - | GMF78752.1 | -
6-Carboxyhyxanoate:CoA ligase (AMP-forming) (6.2.1.14) | ATP(4-) + coenzyme A(4-) + pimelate(2-) => AMP(2-) + pimeloyl-CoA(5-) + diphosphate(3-) | cytosol | 6.2.1.14 | GMF73596.1 | -
ATP:AMP phosphotransferase (2.7.4.3) | AMP(2-) + ATP(4-) => 2 ADP(3-) | cytosol | 2.7.4.3 | GMF68968.1 or GMF75940.1 | -
ATP:dTDP phosphotransferase (2.7.4.6) | ATP(4-) + dTDP(3-) <=> ADP(3-) + dTTP(4-) | cytosol | 2.7.4.6 | - | -
ATP:dCDP phosphotransferase (2.7.4.6) | ATP(4-) + dCDP(3-) <=> ADP(3-) + dCTP(4-) | cytosol | 2.7.4.6 | - | -
ATP:dTMP phosphotransferase (2.7.4.9|2.7.4.12) | ATP(4-) + dTMP(2-) <=> ADP(3-) + dTDP(3-) | cytosol | 2.7.4.9, 2.7.4.12 | GMF72945.1 | -
ADP phosphohydrolase (3.6.1.5) | ADP(3-) + H2O => AMP(2-) + H+ + phosphate | cytosol | 3.6.1.5 | GMF70608.1 | -
5'-nucleotidase | AMP(2-) + H2O => adenosine + phosphate | cytosol | 3.1.3.5, 3.1.3.99 | GMF67559.1 | -
Adenosine aminohydrolase (3.5.4.4) | adenosine + H2O + H+ => inosine + ammonium | cytosol | 3.5.4.4 | GMF75018.1 | -
AMP aminohydrolase (3.5.4.6|3.5.4.17) | AMP(2-) + H2O + H+ => IMP(2-) + ammonium | cytosol | 3.5.4.6, 3.5.4.17 | GMF71601.1 | -
IMP:NAD+ oxidoreductase (1.1.1.205) | H2O + IMP(2-) + NAD(1-) => H+ + NADH(2-) + 5'-xanthylate(2-) | cytosol | 1.1.1.205 | GMF76795.1 | -
(1.1.1.222|1.1.1.237) | NAD(1-) + (R)-3-phenyllactate <=> H+ + NADH(2-) + keto-phenylpyruvate | cytosol | 1.1.1.222, 1.1.1.237, 1.1.1.110 | GMF76906.1 | -
L-Homoserine:NAD+ oxidoreductase (1.1.1.3) | L-aspartic acid 4-semialdehyde betaine + H+ + NADH(2-) => L-homoserine zwitterion + NAD(1-) | cytosol | 1.1.1.3 | GMF68772.1 | -
ATP:L-homoserine O-phosphotransferase (2.7.1.39) | ATP(4-) + L-homoserine zwitterion => ADP(3-) + H+ + O-phosphonato-L-homoserine(2-) | cytosol | 2.7.1.39 | GMF79597.1 | -
Succinate:CoA ligase (ADP-forming) (6.2.1.5) | ADP(3-) + phosphate + succinyl-CoA <=> ATP(4-) + coenzyme A(4-) + succinate(2-) | cytosol | 6.2.1.5 | GMF72735.1 | -
(2.1.2.-) | ATP(4-) + formate + N(1)-(5-phospho-D-ribosyl)glycinamide(1-) => ADP(3-) + N(2)-formyl-N(1)-(5-phospho-D-ribosyl)glycinamide(2-) + H+ + phosphate | cytosol | 2.1.2.- | - | -
5'-Phosphoribosylformylglycinamide:L-glutamine amido-ligase (ADP-forming) (6.3.5.3) | ATP(4-) + N(2)-formyl-N(1)-(5-phospho-D-ribosyl)glycinamide(2-) + L-glutamine zwitterion + H2O => ADP(3-) + 2-formamido-N(1)-(5-phospho-D-ribosyl)acetamidine + L-glutamate + phosphate | cytosol | 6.3.5.3 | GMF73833.1 | -
phosphoribosylformylglycinamidine cyclo-ligase (6.3.3.1) | ATP(4-) + 2-formamido-N(1)-(5-phospho-D-ribosyl)acetamidine => ADP(3-) + 5-amino-1-(5-phosphonato-D-ribosyl)imidazol-3-ium + 2 H+ + phosphate | cytosol | 6.3.3.1 | - | -
phosphoribosylaminoimidazole carboxylase (4.1.1.21) | 5-amino-1-(5-phosphonato-D-ribosyl)imidazol-3-ium + CO2 <=> 5-amino-1-(5-phosphonato-D-ribosyl)imidazolium-4-carboxylate(2-) + H+ | cytosol | 4.1.1.21 | GMF74051.1 | -
1-(5-Phosphoribosyl)-5-amino-4-carboxyimidazole:L-aspartate ligase (ADP-forming) (6.3.2.6) | 5-amino-1-(5-phosphonato-D-ribosyl)imidazolium-4-carboxylate(2-) + L-aspartate + ATP(4-) => (S)-2-[5-Amino-1-(5-phospho-D-ribosyl)imidazole-4-carboxamido]succinate + ADP(3-) + 2 H+ + phosphate | cytosol | 6.3.2.6 | GMF68608.1 | -
1-(5'-Phosphoribosyl)-5-amino-4-(N-succinocarboxamide)-imidazole AMP-lyase (4.3.2.2) | (S)-2-[5-Amino-1-(5-phospho-D-ribosyl)imidazole-4-carboxamido]succinate <=> 5-amino-1-(5-phospho-D-ribosyl)imidazole-4-carboxamide(2-) + fumarate(2-) | cytosol | 4.3.2.2 | GMF72314.1 | -
10-Formyltetrahydrofolate:5'-phosphoribosyl-5-amino-4-imidazolecarboxamide formyltransferase (2.1.2.3) | 10-formyltetrahydrofolate(2-) + 5-amino-1-(5-phospho-D-ribosyl)imidazole-4-carboxamide(2-) <=> 5-formamido-1-(5-phospho-D-ribosyl)imidazole-4-carboxamide(2-) + (6S)-5,6,7,8-tetrahydrofolate | cytosol | 2.1.2.3 | - | -
IMP 1,2-hydrolase (decyclizing) (2.1.2.3|3.5.4.10) | 5-formamido-1-(5-phospho-D-ribosyl)imidazole-4-carboxamide(2-) <=> H2O + IMP(2-) | cytosol | 3.5.4.10 | GMF72425.1 | -
inosine 5'-monophosphate phosphohydrolase (3.1.3.5) | H2O + IMP(2-) => inosine + phosphate | cytosol | 3.1.3.5, 3.1.3.99 | GMF67559.1 | -
IMP:L-aspartate ligase (GDP-forming) (6.3.4.4) | L-aspartate + GTP(4-) + IMP(2-) => N(6)-(1,2-dicarboxylatoethyl)-AMP(4-) + GDP(3-) + 2 H+ + phosphate | cytosol | 6.3.4.4 | - | -
N6-(1.2-dicarboxyethyl)AMP AMP-lyase (fumarate-forming) (4.3.2.2) | N(6)-(1,2-dicarboxylatoethyl)-AMP(4-) <=> AMP(2-) + fumarate(2-) | cytosol | 4.3.2.2 | GMF72314.1 | -
succinate:NAD+ oxidoreductase (1.3.1.6) | fumarate(2-) + H+ + NADH(2-) => NAD(1-) + succinate(2-) | cytosol | 1.3.1.6 | GMF68890.1 | -
L-threonine:NAD+ oxidoreductase (1.1.1.103) | NAD(1-) + L-threonine zwitterion => L-2-amino-3-oxobutanoic acid zwitterion + H+ + NADH(2-) | cytosol | 1.1.1.103 | GMF81698.1 | -
2.5-diamino-6-(5-phospho-D-ribitylamino)pyrimidin-4(3H)-one:NAD+ 1'-oxidoreductase (1.1.1.302) | 2,5-diamino-4-hydroxy-6-(5-phosphonatoribosylamino)pyrimidine + H+ + NADH(2-) => 2,5-diamino-6-(1-D-ribitylamino)pyrimidin-4(3H)-one 5'-phosphate(2-) + NAD(1-) | cytosol | 1.1.1.302 | GMF79153.1 | -
(5.4.99.28) | 2,5-diamino-6-(1-D-ribitylamino)pyrimidin-4(3H)-one 5'-phosphate(2-) + H2O + H+ => 5-amino-6-(5-phosphoribitylamino)uracil(2-) + ammonium | cytosol | 5.4.99.28 | GMF77511.1 | -
(3.1.3.-) | 5-amino-6-(5-phosphoribitylamino)uracil(2-) + H2O => 5-amino-6-(D-ribitylamino)uracil + phosphate | cytosol | 3.1.3.- | - | -
5-amino-6-(D-ribitylamino)uracil butanedionetransferase (2.5.1.78) | 5-amino-6-(D-ribitylamino)uracil + (2S)-2-hydroxy-3-oxobutyl phosphate(2-) <=> 6,7-dimethyl-8-(1-D-ribityl)lumazine(1-) + 2 H2O + H+ + phosphate | cytosol | 2.5.1.78 | GMF80255.1 | -